One subsystem of Gut microbiome atlas model msp_0062, a genome-scale metabolic model of Odoribacter splanchnicus (metagenomic species pangenome msp_0062): 8 reactions.
The model file names no subsystems; reactions are grouped by the subsystem or pathway that their identifiers have in BiGG, VMH, KEGG or MetaCyc, so a group may be only a fragment of its pathway.

- L-methylmalonyl-CoA ⇌ Succinyl-CoA in the cytosol. (R)-2-Methyl-3-oxopropanoyl-CoA CoA-carbonylmutase (EC 5.4.99.2), no gene assigned.
- 2-Oxoglutarate + L-Leucine ⇌ L-Glutamate + 4MOP in the cytosol. L-Leucine:2-oxoglutarate aminotransferase (EC 2.6.1.42, 2.6.1.6, 2.6.1.67), no gene assigned.
- 2-Oxoglutarate + L-Valine ⇌ L-Glutamate + 3-Methyl-2-oxobutanoate in the cytosol. L-Valine:2-oxoglutarate aminotransferase (EC 2.6.1.42, 2.6.1.6), no gene assigned.
- 2-Oxoglutarate + L-Isoleucine ⇌ L-Glutamate + 3MOP in the cytosol. L-Isoleucine:2-oxoglutarate aminotransferase (EC 2.6.1.42), no gene assigned.
- ATP + Propionyl-CoA + H2CO3 → ADP + Phosphate + H+ + D-methylmalonyl-CoA in the cytosol. Propanoyl-CoA:carbon-dioxide ligase (ADP-forming) (EC 6.4.1.3), no gene assigned.
- L-methylmalonyl-CoA ⇌ D-methylmalonyl-CoA in the cytosol. (R)-2-Methyl-3-oxopropanoyl-CoA 2-epimerase (EC 5.1.99.1), no gene assigned.
- FADH2 + Dimethylacryloyl-CoA → FAD + Isovaleryl-CoA in the cytosol. 3-Methylbutanoyl-CoA:(acceptor) 2,3-oxidoreductase (EC 1.3.99.3, 1.3.99.10), no gene assigned.
- ATP + H2CO3 + Dimethylacryloyl-CoA ⇌ ADP + Phosphate + H+ + 3-Methylglutaconyl-CoA in the cytosol. 3-Methylcrotonoyl-CoA:carbon-dioxide ligase (ADP-forming) (EC 6.4.1.4), no gene assigned.

Subsystem: Valine, leucine and isoleucine degradation